Cardiolipin Biosynthesis CL(15:0/18:1(9Z)/20:1(11Z)/20:4(5Z,8Z,11Z,14Z)) (SMP0098045, PW099068)

Organism: Drosophila melanogaster
Category: Metabolite Pathway / Metabolic

Summary:
Cardiolipin (CL) is an important component of the inner mitochondrial membrane where it constitutes about 20% of the total lipid composition. It is essential for the optimal function of numerous enzymes that are involved in mitochondrial energy metabolism (Wikipedia). Cardiolipin biosynthesis occurs mainly in the mitochondria, but there also exists an alternative synthesis route for CDP-diacylglycerol that takes place in the endoplasmic reticulum. This second route may supplement this pathway. All membrane-localized enzymes are coloured dark green in the image. First, dihydroxyacetone phosphate (or glycerone phosphate) from glycolysis is used by the cytosolic enzyme glycerol-3-phosphate dehydrogenase [NAD(+)] to synthesize sn-glycerol 3-phosphate. Second, the mitochondrial outer membrane enzyme glycerol-3-phosphate acyltransferase esterifies an acyl-group to the sn-1 position of sn-glycerol 3-phosphate to form 1-acyl-sn-glycerol 3-phosphate (lysophosphatidic acid or LPA). Third, the enzyme 1-acyl-sn-glycerol-3-phosphate acyltransferase converts LPA into phosphatidic acid (PA or 1,2-diacyl-sn-glycerol 3-phosphate) by esterifying an acyl-group to the sn-2 position of the glycerol backbone. PA is then transferred to the inner mitochondrial membrane to continue cardiolipin synthesis. Fourth, magnesium-dependent phosphatidate cytidylyltransferase catalyzes the conversion of PA into CDP-diacylglycerol. Fifth, CDP-diacylglycerol--glycerol-3-phosphate 3-phosphatidyltransferase synthesizes phosphatidylglycerophosphate (PGP). Sixth, phosphatidylglycerophosphatase and protein-tyrosine phosphatase dephosphorylates PGP to form phosphatidylglycerol (PG). Last, cardiolipin synthase catalyzes the synthesis of cardiolipin by transferring a phosphatidyl group from a second CDP-diacylglycerol to PG. It requires a divalent metal cation cofactor.

Reactions and transport:
1. NADH + Dihydroxyacetone phosphate + Hydrogen Ion => NAD + Glycerol 3-phosphate; enzyme: Glycerol-3-phosphate dehydrogenase [NAD(+)], cytoplasmic (Gpdh)
2. Pentadecanoyl-CoA + Glycerol 3-phosphate => Coenzyme A + LPA(15:0/0:0); enzyme: BcDNA.GH07066 (mino)
3. Oleoyl-CoA + LPA(15:0/0:0) => Coenzyme A + PA(15:0/18:1(9Z)); enzyme: 1-acyl-sn-glycerol-3-phosphate acyltransferase (Agpat1)
4. Transport: PA(15:0/18:1(9Z)) [Mitochondrial Outer Membrane] => PA(15:0/18:1(9Z)) [Mitochondrial Inner Membrane]
5. PA(15:0/18:1(9Z)) + Cytidine triphosphate => CDP-DG(15:0/18:1(9Z)) + Pyrophosphate; enzyme: Phosphatidate cytidylyltransferase (CdsA-RA); EC 2.7.7.41
6. CDP-DG(15:0/18:1(9Z)) + Glycerol 3-phosphate => Cytidine monophosphate + PGP(15:0/18:1(9Z)); enzyme: CDP-diacylglycerol--glycerol-3-phosphate 3-phosphatidyltransferase (PL D); EC 2.7.8.5
7. Water + PGP(15:0/18:1(9Z)) => PG(15:0/18:1(9Z)) + Phosphate; enzyme: Phosphatidylglycerophosphatase and protein-tyrosine phosphatase 1 (PTPMT1)
8. PG(15:0/18:1(9Z)) + CDP-DG(20:1(11Z)/20:4(5Z,8Z,11Z,14Z)) => Cytidine monophosphate + CL(15:0/18:1(9Z)/20:1(11Z)/20:4(5Z,8Z,11Z,14Z)); enzyme: Probable cardiolipin synthase (CMP-forming) (CLS)

Linked pathways:
Glycolysis via Dihydroxyacetone phosphate

Proteins:
Phosphatidate cytidylyltransferase (CdsA-RA, B6IDT4); BcDNA.GH07066 (mino, Q9Y137); 1-acyl-sn-glycerol-3-phosphate acyltransferase (Agpat1, Q9VYJ4); Glycerol-3-phosphate dehydrogenase [NAD(+)], cytoplasmic (Gpdh, Q9VML0); CDP-diacylglycerol--glycerol-3-phosphate 3-phosphatidyltransferase (PL D, Q9VE36); Phosphatidylglycerophosphatase and protein-tyrosine phosphatase 1 (PTPMT1, Q9VCI6); Probable cardiolipin synthase (CMP-forming) (CLS, Q9VBN4)

Metabolites:
CDP-DG(15:0/18:1(9Z)); CDP-DG(20:1(11Z)/20:4(5Z,8Z,11Z,14Z)); CL(15:0/18:1(9Z)/20:1(11Z)/20:4(5Z,8Z,11Z,14Z)); Coenzyme A; Cytidine monophosphate; Cytidine triphosphate; Dihydroxyacetone phosphate; Glycerol 3-phosphate; Hydrogen Ion; LPA(15:0/0:0); NAD; NADH; Oleoyl-CoA; PA(15:0/18:1(9Z)); PG(15:0/18:1(9Z)); PGP(15:0/18:1(9Z)); Pentadecanoyl-CoA; Phosphate; Pyrophosphate; Water

References:
PMID 21676256, PMID 22409430, PMID 21985965, PMID 10731132, PMID 12537568, PMID 12537572